Cholesterol biosynthesis 3 (Kandustch-Russell pathway) in Homo sapiens
Subsystem of blankName (QuantitativeBiology/ai-hackathon-humangem), a genome-scale metabolic model of Homo sapiens. It holds 16 reactions and 9 genes.

1. lanosterol delta24-reductase (MAR01535), EC 1.3.1.72
   H+ + lanosterol + NADPH => 24,25-dihydrolanosterol + NADP+  (cytosol)
   Genes: DHCR24

2. MAR01536, EC 1.14.13.70
   24,25-dihydrolanosterol + H+ + NADPH + O2 => 4,4-dimethyl-14alpha-hydroxymethyl-5alpha-cholesta-8-en-3beta-ol + H2O + NADP+  (cytosol)
   Genes: CYP51A1

3. MAR01538, EC 1.14.13.70
   4,4-dimethyl-14alpha-hydroxymethyl-5alpha-cholesta-8-en-3beta-ol + H+ + NADPH + O2 => 4,4-dimethyl-14alpha-formyl-5alpha-cholesta-8-en-3beta-ol + 2 H2O + NADP+  (cytosol)
   Genes: CYP51A1

4. MAR01539, EC 1.14.13.70
   4,4-dimethyl-14alpha-formyl-5alpha-cholesta-8-en-3beta-ol + NADPH + O2 => 4,4-dimethyl-5alpha-cholesta-8,14-dien-3-beta-ol + formate + H2O + NADP+  (cytosol)
   Genes: CYP51A1

5. MAR01540, EC 1.3.1.70
   4,4-dimethyl-5alpha-cholesta-8,14-dien-3-beta-ol + H+ + NADPH => 4,4-dimethyl-5alpha-cholesta-8-en-3-beta-ol + NADP+  (cytosol)
   Genes: LBR or TM7SF2
   Evidence: PMID 11111101

6. MAR01543, EC 1.14.13.72
   4,4-dimethyl-5alpha-cholesta-8-en-3-beta-ol + H+ + NADPH + O2 => 4alpha-hydroxymethyl-4beta-methyl-5alpha-cholesta-8-en-3beta-ol + H2O + NADP+  (cytosol)
   Genes: MSMO1 or FAXDC2

7. MAR01544, EC 1.14.13.72
   4alpha-hydroxymethyl-4beta-methyl-5alpha-cholesta-8-en-3beta-ol + H+ + NADPH + O2 => 4alpha-formyl-4beta-methyl-5alpha-cholesta-8-en-3beta-ol + 2 H2O + NADP+  (cytosol)
   Genes: MSMO1 or FAXDC2

8. MAR01545, EC 1.14.13.72
   4alpha-formyl-4beta-methyl-5alpha-cholesta-8-en-3beta-ol + H+ + NADPH + O2 => 4alpha-carboxy-4beta-methyl-5alpha-cholesta-8-en-3beta-ol + H2O + NADP+  (cytosol)
   Genes: MSMO1 or FAXDC2

9. MAR01546, EC 1.1.1.170
   4alpha-carboxy-4beta-methyl-5alpha-cholesta-8-en-3beta-ol + NADP+ => 4alpha-methyl-5alpha-cholesta-8-en-3-one + CO2 + H+ + NADPH  (cytosol)
   Genes: NSDHL

10. MAR01547, EC 1.1.1.270
   4alpha-methyl-5alpha-cholesta-8-en-3-one + H+ + NADPH => 4alpha-methyl-cholesta-8-enol + NADP+  (cytosol)
   Genes: HSD17B7

11. MAR01548, EC 1.14.13.72
   4alpha-methyl-cholesta-8-enol + H+ + NADPH + O2 => 4alpha-hydroxymethyl-5alpha-cholesta-8-en-3beta-ol + H2O + NADP+  (cytosol)
   Genes: MSMO1 or FAXDC2

12. MAR01549, EC 1.14.13.72
   4alpha-hydroxymethyl-5alpha-cholesta-8-en-3beta-ol + H+ + NADPH + O2 => 4alpha-formyl-5alpha-cholesta-8-en-3beta-ol + 2 H2O + NADP+  (cytosol)
   Genes: MSMO1 or FAXDC2

13. MAR01550, EC 1.14.13.72
   4alpha-formyl-5alpha-cholesta-8-en-3beta-ol + H+ + NADPH + O2 => 4alpha-carboxy-5alpha-cholesta-8-en-3beta-ol + H2O + NADP+  (cytosol)
   Genes: MSMO1 or FAXDC2

14. MAR01551, EC 1.1.1.170
   4alpha-carboxy-5alpha-cholesta-8-en-3beta-ol + NADP+ => 5alpha-cholesta-8-en-3-one + CO2 + H+ + NADPH  (cytosol)
   Genes: NSDHL

15. MAR01552, EC 1.1.1.270
   5alpha-cholesta-8-en-3-one + H+ + NADPH => cholestenol + NADP+  (cytosol)
   Genes: HSD17B7

16. 5alpha-Cholest-7-en-3beta-ol delta7-delta8-isomerase (MAR01553), EC 5.3.3.5
   cholestenol => lathosterol  (cytosol)
   Genes: EBP
   Evidence: PMID 11111101, 12133002, 4475632, 5810070